# Microbial metabolism in diverse environments - Blastomyces gilchristii (part 1 of 2)
KEGG pathway bgh01120
Organism: Blastomyces gilchristii (Eukaryotes > Fungi > Ascomycetes > Eurotiomycetes)
The steps and any description are KEGG's general ones. This genome's genes are matched to them by orthology.
Class: Pathway map

[Pentose phosphate pathway (Pentose phosphate cycle) (module M00004, complete in this genome)]
1. beta-D-Glucose 6-phosphate <=> D-Glucono-1,5-lactone 6-phosphate. beta-D-Glucose 6-phosphate + NADP+ <=> D-Glucono-1,5-lactone 6-phosphate + NADPH + H+ (R02736, EC 1.1.1.363, 1.1.1.49). Catalysed by glucose-6-phosphate 1-dehydrogenase: BDBG_01949. Alternatively: beta-D-Glucose 6-phosphate + NAD+ <=> D-Glucono-1,5-lactone 6-phosphate + NADH + H+ (R10907, EC 1.1.1.363). Catalysed by glucose-6-phosphate 1-dehydrogenase: BDBG_01949.
2. D-Glucono-1,5-lactone 6-phosphate <=> 6-Phospho-D-gluconate. D-Glucono-1,5-lactone 6-phosphate + H2O <=> 6-Phospho-D-gluconate (R02035, EC 3.1.1.31). Catalysed by 6-phosphogluconolactonase: BDBG_04472.
3. 6-Phospho-D-gluconate <=> D-Ribulose 5-phosphate. 6-Phospho-D-gluconate + NADP+ <=> D-Ribulose 5-phosphate + CO2 + NADPH + H+ (R01528, EC 1.1.1.44). Catalysed by 6-phosphogluconate dehydrogenase: BDBG_01376, BDBG_03381. Alternatively: 6-Phospho-D-gluconate + NAD+ <=> D-Ribulose 5-phosphate + CO2 + NADH + H+ (R10221, EC 1.1.1.343). Catalysed by 6-phosphogluconate dehydrogenase: BDBG_01376, BDBG_03381.
4. D-Ribulose 5-phosphate <=> D-Xylulose 5-phosphate (R01529, EC 5.1.3.1). Catalysed by ribulose-phosphate 3-epimerase: BDBG_00011.
5. From the product of step 3: D-Ribulose 5-phosphate <=> D-Ribose 5-phosphate. D-Ribose 5-phosphate <=> D-Ribulose 5-phosphate (R01056, EC 5.3.1.6). Catalysed by ribose 5-phosphate isomerase A: BDBG_07930; ribose 5-phosphate isomerase B: BDBG_07282.
6. D-Ribose 5-phosphate + D-Xylulose 5-phosphate <=> Sedoheptulose 7-phosphate + D-Glyceraldehyde 3-phosphate. Sedoheptulose 7-phosphate + D-Glyceraldehyde 3-phosphate <=> D-Ribose 5-phosphate + D-Xylulose 5-phosphate (R01641, EC 2.2.1.1). Catalysed by transketolase: BDBG_07868.
7. Sedoheptulose 7-phosphate + D-Glyceraldehyde 3-phosphate <=> D-Erythrose 4-phosphate + D-Fructose 6-phosphate (R08575, EC 2.2.1.2). Catalysed by transaldolase: BDBG_01240.
8. D-Erythrose 4-phosphate + D-Xylulose 5-phosphate <=> D-Fructose 6-phosphate + D-Glyceraldehyde 3-phosphate. D-Fructose 6-phosphate + D-Glyceraldehyde 3-phosphate <=> D-Erythrose 4-phosphate + D-Xylulose 5-phosphate (R01067, EC 2.2.1.1). Catalysed by transketolase: BDBG_07868.
9. D-Fructose 6-phosphate <=> alpha-D-Glucose 6-phosphate. alpha-D-Glucose 6-phosphate <=> D-Fructose 6-phosphate (R13199, EC 5.3.1.9). Catalysed by glucose-6-phosphate isomerase: BDBG_06977.
10. alpha-D-Glucose 6-phosphate <=> beta-D-Glucose 6-phosphate (R02739, EC 5.1.3.15, 5.3.1.9). Catalysed by glucose-6-phosphate 1-epimerase: BDBG_00527; glucose-6-phosphate isomerase: BDBG_06977.

[Assimilatory sulfate reduction, sulfate => H2S (module M00176, complete in this genome)]
1. Sulfate <=> Adenylyl sulfate. ATP + Sulfate <=> Diphosphate + Adenylyl sulfate (R00529, EC 2.7.7.4). Catalysed by sulfate adenylyltransferase: BDBG_06702.
2. Adenylyl sulfate <=> 3'-Phosphoadenylyl sulfate. ATP + Adenylyl sulfate <=> ADP + 3'-Phosphoadenylyl sulfate (R00509, EC 2.7.1.25). Catalysed by adenylylsulfate kinase: BDBG_00229.
3. 3'-Phosphoadenylyl sulfate <=> Sulfite. Thioredoxin + 3'-Phosphoadenylyl sulfate <=> Thioredoxin disulfide + Sulfite + Adenosine 3',5'-bisphosphate (R02021, EC 1.8.4.8). Catalysed by phosphoadenosine phosphosulfate reductase: BDBG_06708.
4. Sulfite <=> Hydrogen sulfide. Hydrogen sulfide + 3 NADP+ + 3 H2O <=> Sulfite + 3 NADPH + 3 H+ (R00858, EC 1.8.1.2). Catalysed by sulfite reductase (NADPH) flavoprotein alpha-component: BDBG_02043; sulfite reductase (NADPH) hemoprotein beta-component: BDBG_06491.

[Reductive pentose phosphate cycle (Calvin cycle) (module M00165, partly present)]
1. CO2 + D-Ribulose 1,5-bisphosphate <=> 3-Phospho-D-glycerate. Reaction R00024. No gene is listed for this step.
2. 3-Phospho-D-glycerate <=> 3-Phospho-D-glyceroyl phosphate. ATP + 3-Phospho-D-glycerate <=> ADP + 3-Phospho-D-glyceroyl phosphate (R01512, EC 2.7.2.3). Catalysed by phosphoglycerate kinase: BDBG_05984.
3. 3-Phospho-D-glyceroyl phosphate <=> D-Glyceraldehyde 3-phosphate. D-Glyceraldehyde 3-phosphate + Orthophosphate + NAD+ <=> 3-Phospho-D-glyceroyl phosphate + NADH + H+ (R01061, EC 1.2.1.12). Catalysed by glyceraldehyde 3-phosphate dehydrogenase (phosphorylating): BDBG_07959.
4. D-Glyceraldehyde 3-phosphate <=> Glycerone phosphate (R01015, EC 5.3.1.1). Catalysed by triosephosphate isomerase (TIM): BDBG_07281, BDBG_08297.
5. D-Glyceraldehyde 3-phosphate + Glycerone phosphate <=> D-Fructose 1,6-bisphosphate. D-Fructose 1,6-bisphosphate <=> Glycerone phosphate + D-Glyceraldehyde 3-phosphate (R01068, EC 4.1.2.13). Catalysed by fructose-bisphosphate aldolase, class II: BDBG_03408, BDBG_06263.
6. D-Fructose 1,6-bisphosphate <=> D-Fructose 6-phosphate. D-Fructose 1,6-bisphosphate + H2O <=> D-Fructose 6-phosphate + Orthophosphate (R00762, EC 3.1.3.11). Catalysed by fructose-1,6-bisphosphatase I: BDBG_06849.
7. D-Fructose 6-phosphate + D-Glyceraldehyde 3-phosphate <=> D-Erythrose 4-phosphate + D-Xylulose 5-phosphate. Reaction R01067 (BDBG_07868), as in step 8 of module M00004.
8. D-Erythrose 4-phosphate + Glycerone phosphate <=> Sedoheptulose 1,7-bisphosphate. Sedoheptulose 1,7-bisphosphate <=> Glycerone phosphate + D-Erythrose 4-phosphate (R01829, EC 4.1.2.13). Catalysed by fructose-bisphosphate aldolase, class II: BDBG_03408, BDBG_06263.
9. From the product of step 7: D-Erythrose 4-phosphate + D-Fructose 6-phosphate <=> Sedoheptulose 7-phosphate + D-Glyceraldehyde 3-phosphate. Reaction R08575 (BDBG_01240), as in step 7 of module M00004.
10. From the product of step 8: Sedoheptulose 1,7-bisphosphate <=> Sedoheptulose 7-phosphate. Reaction R01845. No gene is listed for this step.
11. Sedoheptulose 7-phosphate + D-Glyceraldehyde 3-phosphate <=> D-Ribose 5-phosphate + D-Xylulose 5-phosphate. Reaction R01641 (BDBG_07868), as in step 6 of module M00004.
12. D-Ribose 5-phosphate <=> D-Ribulose 5-phosphate. Reaction R01056 (BDBG_07930, BDBG_07282), as in step 5 of module M00004.
13. From the product of step 11: D-Xylulose 5-phosphate <=> D-Ribulose 5-phosphate. Reaction R01529 (BDBG_00011), as in step 4 of module M00004.
14. D-Ribulose 5-phosphate <=> D-Ribulose 1,5-bisphosphate. Reaction R01523. No gene is listed for this step.

[C4-dicarboxylic acid cycle, phosphoenolpyruvate carboxykinase type (module M00170, partly present)]
1. Phosphoenolpyruvate <=> Oxaloacetate. Reaction R00345. No gene is listed for this step.
2. Oxaloacetate <=> L-Aspartate. L-Aspartate + 2-Oxoglutarate <=> Oxaloacetate + L-Glutamate (R00355, EC 2.6.1.1). Catalysed by aspartate aminotransferase, cytoplasmic: BDBG_05525, BDBG_06958; aspartate aminotransferase, mitochondrial: BDBG_02317.
3. L-Aspartate <=> Oxaloacetate. Reaction R00355 (BDBG_05525, BDBG_06958, BDBG_02317), as in step 2 of module M00170.
4. Oxaloacetate <=> Phosphoenolpyruvate. ATP + Oxaloacetate <=> ADP + Phosphoenolpyruvate + CO2 (R00341, EC 4.1.1.49). Catalysed by phosphoenolpyruvate carboxykinase (ATP): BDBG_04373.

[Assimilatory nitrate reduction, nitrate => ammonia (module M00531, partly present)]
1. Nitrate <=> Nitrite. Nitrite + NAD+ + H2O <=> Nitrate + NADH + H+ (R00794, EC 1.7.1.1, 1.7.1.2). Catalysed by nitrate reductase (NAD(P)H): BDBG_00707, BDBG_00910. Alternatively: Nitrite + NADP+ + H2O <=> Nitrate + NADPH + H+ (R00796, EC 1.7.1.2, 1.7.1.3). Catalysed by nitrate reductase (NAD(P)H): BDBG_00707, BDBG_00910.
2. Nitrite <=> Ammonia. Reaction R00790 or R00787 or R00789. No gene is listed for this step.

[Further reactions]
* Acetyl-CoA <=> Malonyl-CoA. ATP + Acetyl-CoA + HCO3- <=> ADP + Orthophosphate + Malonyl-CoA (R00742, EC 6.4.1.2). Catalysed by acetyl-CoA carboxylase / biotin carboxylase 1: BDBG_08082.
* 3-Hydroxypropionyl-CoA <=> Propenoyl-CoA. 3-Hydroxypropionyl-CoA <=> Propenoyl-CoA + H2O (R03045, EC 4.2.1.17). Catalysed by enoyl-CoA hydratase: BDBG_07115.
* Succinate <=> Fumarate. Quinone + Succinate <=> Hydroquinone + Fumarate (R02164, EC 1.3.5.1). Catalysed by succinate dehydrogenase (ubiquinone) flavoprotein subunit: BDBG_16050, BDBG_16350; succinate dehydrogenase (ubiquinone) iron-sulfur subunit: BDBG_03409; succinate dehydrogenase (ubiquinone) cytochrome b560 subunit: BDBG_01291, BDBG_09317; succinate dehydrogenase (ubiquinone) membrane anchor subunit: BDBG_06453.
* Fumarate <=> (S)-Malate. (S)-Malate <=> Fumarate + H2O (R01082, EC 4.2.1.2). Catalysed by fumarate hydratase, class II: BDBG_03842.
* Crotonoyl-CoA <=> (S)-3-Hydroxybutanoyl-CoA. (S)-3-Hydroxybutanoyl-CoA <=> Crotonoyl-CoA + H2O (R03026, EC 4.2.1.17). Catalysed by enoyl-CoA hydratase: BDBG_07115.
* Acetoacetyl-CoA <=> Acetyl-CoA. 2 Acetyl-CoA <=> CoA + Acetoacetyl-CoA (R00238, EC 2.3.1.9). Catalysed by acetyl-CoA C-acetyltransferase: BDBG_00986, BDBG_05788.
* Pyruvate <=> Oxaloacetate. ATP + Pyruvate + HCO3- <=> ADP + Orthophosphate + Oxaloacetate (R00344, EC 6.4.1.1). Catalysed by pyruvate carboxylase: BDBG_01841.
* Oxaloacetate <=> (S)-Malate. (S)-Malate + NAD+ <=> Oxaloacetate + NADH + H+ (R00342, EC 1.1.1.37). Catalysed by malate dehydrogenase: BDBG_05730, BDBG_09424.
* 2-Oxoglutarate <=> Isocitrate. Isocitrate + NADP+ <=> 2-Oxoglutarate + CO2 + NADPH + H+ (R00267, EC 1.1.1.42). Catalysed by isocitrate dehydrogenase: BDBG_02000.
* Isocitrate <=> cis-Aconitate. Isocitrate <=> cis-Aconitate + H2O (R01900, EC 4.2.1.3). Catalysed by aconitate hydratase: BDBG_00324.
* cis-Aconitate <=> Citrate. Citrate <=> cis-Aconitate + H2O (R01325, EC 4.2.1.3). Catalysed by aconitate hydratase: BDBG_00324.
* Citrate <=> Acetyl-CoA. ATP + Citrate + CoA <=> ADP + Orthophosphate + Acetyl-CoA + Oxaloacetate (R00352, EC 2.3.3.8). Catalysed by ATP citrate (pro-S)-lyase: BDBG_07934, BDBG_07935.
* 2-Oxoglutarate + Acetyl-CoA <=> (R)-2-Hydroxybutane-1,2,4-tricarboxylate. Acetyl-CoA + H2O + 2-Oxoglutarate <=> (R)-2-Hydroxybutane-1,2,4-tricarboxylate + CoA (R00271, EC 2.3.3.14). Catalysed by homocitrate synthase: BDBG_02311.
* (R)-2-Hydroxybutane-1,2,4-tricarboxylate <=> (Z)-But-1-ene-1,2,4-tricarboxylate. (R)-2-Hydroxybutane-1,2,4-tricarboxylate <=> (Z)-But-1-ene-1,2,4-tricarboxylate + H2O (R03444, EC 4.2.1.-). Catalysed by homoaconitase: BDBG_02552.
* (Z)-But-1-ene-1,2,4-tricarboxylate <=> Homoisocitrate. Homoisocitrate <=> (Z)-But-1-ene-1,2,4-tricarboxylate + H2O (R04371, EC 4.2.1.36). Catalysed by homoaconitate hydratase: BDBG_09384.
* Homoisocitrate <=> 2-Oxoadipate. Homoisocitrate + NAD+ <=> 2-Oxoadipate + CO2 + NADH + H+ (R01934, EC 1.1.1.87). Catalysed by homoisocitrate dehydrogenase: BDBG_09367.
* Oxaloacetate + Acetyl-CoA <=> Citrate. Citrate + CoA <=> Acetyl-CoA + H2O + Oxaloacetate (R00351, EC 2.3.3.1). Catalysed by citrate synthase: BDBG_05332, BDBG_05847.
* Isocitrate <=> Oxalosuccinate. Isocitrate + NADP+ <=> Oxalosuccinate + NADPH + H+ (R01899, EC 1.1.1.42). Catalysed by isocitrate dehydrogenase: BDBG_02000.
* Oxalosuccinate <=> 2-Oxoglutarate. Oxalosuccinate <=> 2-Oxoglutarate + CO2 (R00268, EC 1.1.1.42). Catalysed by isocitrate dehydrogenase: BDBG_02000.
* 2-Oxoglutarate <=> L-Glutamate. L-Glutamate + NADP+ + H2O <=> 2-Oxoglutarate + Ammonia + NADPH + H+ (R00248, EC 1.4.1.4). Catalysed by glutamate dehydrogenase (NADP+): BDBG_04858.
* 5-Oxopentanoate <=> Glutarate. 5-Oxopentanoate + NAD+ + H2O <=> Glutarate + NADH + H+ (R02401, EC 1.2.1.20). Catalysed by succinate-semialdehyde dehydrogenase / glutarate-semialdehyde dehydrogenase: BDBG_02423.
* Glutaryl-CoA <=> Crotonoyl-CoA. Glutaryl-CoA + Electron-transferring flavoprotein <=> Crotonoyl-CoA + Reduced electron-transferring flavoprotein + CO2 (R02488, EC 1.3.8.6). Catalysed by glutaryl-CoA dehydrogenase: BDBG_16923.
* L-2-Aminoadipate <=> 2-Oxoadipate. L-2-Aminoadipate + 2-Oxoglutarate <=> 2-Oxoadipate + L-Glutamate (R01939, EC 2.6.1.39). Catalysed by kynurenine/2-aminoadipate aminotransferase: BDBG_16210.
* Glycine <=> L-Serine. 5,10-Methylenetetrahydrofolate + Glycine + H2O <=> Tetrahydrofolate + L-Serine (R00945, EC 2.1.2.1). Catalysed by glycine hydroxymethyltransferase: BDBG_00472, BDBG_08194.
* L-Serine <=> Hydroxypyruvate. L-Serine + Glyoxylate <=> Hydroxypyruvate + Glycine (R00588, EC 2.6.1.45). Catalysed by alanine-glyoxylate transaminase / serine-glyoxylate transaminase / serine-pyruvate transaminase: BDBG_02378.
* Hydroxypyruvate <=> D-Glycerate. D-Glycerate + NAD+ <=> Hydroxypyruvate + NADH + H+ (R01388, EC 1.1.1.26). Catalysed by glyoxylate reductase: BDBG_06387, BDBG_07262.
* D-Glycerate <=> 2-Phospho-D-glycerate. D-Glycerate + ATP <=> 2-Phospho-D-glycerate + ADP (R08572, EC 2.7.1.165). Catalysed by glycerate 2-kinase: BDBG_07785.
* 2-Phospho-D-glycerate <=> Phosphoenolpyruvate. 2-Phospho-D-glycerate <=> Phosphoenolpyruvate + H2O (R00658, EC 4.2.1.11). Catalysed by enolase 1/2/3: BDBG_01800.
* 5-Carboxy-2-pentenoyl-CoA <=> (3S)-3-Hydroxyadipyl-CoA. 5-Carboxy-2-pentenoyl-CoA + H2O <=> (3S)-3-Hydroxyadipyl-CoA (R06942, EC 4.2.1.17). Catalysed by enoyl-CoA hydratase: BDBG_07115.
* (3S)-3-Hydroxyadipyl-CoA <=> 3-Oxoadipyl-CoA. (3S)-3-Hydroxyadipyl-CoA + NAD+ <=> 3-Oxoadipyl-CoA + NADH + H+ (R06941, EC 1.1.1.157). Catalysed by 3-hydroxybutyryl-CoA dehydrogenase: BDBG_09268.
* Pyruvate <=> L-Alanine. L-Alanine + 2-Oxoglutarate <=> Pyruvate + L-Glutamate (R00258, EC 2.6.1.2). Catalysed by alanine transaminase: BDBG_04370.
* Acetate <=> Acetyl phosphate. ATP + Acetate <=> ADP + Acetyl phosphate (R00315, EC 2.7.2.1). Catalysed by acetate kinase: BDBG_02912.
* Acetate <=> Acetyl-CoA. ATP + Acetate + CoA <=> AMP + Diphosphate + Acetyl-CoA (R00235, EC 6.2.1.1). Catalysed by acetyl-CoA synthetase: BDBG_03483.
* Formate + Tetrahydrofolate <=> 10-Formyltetrahydrofolate. Tetrahydrofolate + Formate + ATP <=> ADP + Orthophosphate + 10-Formyltetrahydrofolate (R00943, EC 6.3.4.3). Catalysed by methylenetetrahydrofolate dehydrogenase (NADP+) / methenyltetrahydrofolate cyclohydrolase / formyltetrahydrofolate synthetase: BDBG_02002.
* 10-Formyltetrahydrofolate <=> 5,10-Methenyltetrahydrofolate. 5,10-Methenyltetrahydrofolate + H2O <=> 10-Formyltetrahydrofolate + H+ (R01655, EC 3.5.4.9). Catalysed by methylenetetrahydrofolate dehydrogenase (NADP+) / methenyltetrahydrofolate cyclohydrolase / formyltetrahydrofolate synthetase: BDBG_02002.
* 5,10-Methenyltetrahydrofolate <=> 5,10-Methylenetetrahydrofolate. 5,10-Methylenetetrahydrofolate + NADP+ <=> 5,10-Methenyltetrahydrofolate + NADPH (R01220, EC 1.5.1.5). Catalysed by methylenetetrahydrofolate dehydrogenase (NADP+) / methenyltetrahydrofolate cyclohydrolase / formyltetrahydrofolate synthetase: BDBG_02002.
* (2R)-3-Sulfolactate <=> 3-Sulfopyruvate. (2R)-3-Sulfolactate + NAD+ <=> 3-Sulfopyruvate + NADH + H+ (R07136, EC 1.1.1.37). Catalysed by malate dehydrogenase: BDBG_05730, BDBG_09424.
* D-Galactonate <=> 2-Dehydro-3-deoxy-D-galactonate. D-Galactonate <=> 2-Dehydro-3-deoxy-D-galactonate + H2O (R03033, EC 4.2.1.6). Catalysed by galactonate dehydratase: BDBG_04985.
* L-Aspartate <=> 4-Phospho-L-aspartate. ATP + L-Aspartate <=> ADP + 4-Phospho-L-aspartate (R00480, EC 2.7.2.4). Catalysed by aspartate kinase: BDBG_07665.
* 4-Phospho-L-aspartate <=> L-Aspartate 4-semialdehyde. L-Aspartate 4-semialdehyde + Orthophosphate + NADP+ <=> 4-Phospho-L-aspartate + NADPH + H+ (R02291, EC 1.2.1.11). Catalysed by aspartate-semialdehyde dehydrogenase: BDBG_16922.
* 3-Oxopropanoate <=> Acetyl-CoA. 3-Oxopropanoate + CoA + NAD+ <=> Acetyl-CoA + CO2 + NADH + H+ (R00705, EC 1.2.1.18, 1.2.1.27). Catalysed by malonate-semialdehyde dehydrogenase (acetylating) / methylmalonate-semialdehyde dehydrogenase: BDBG_02249.
* 3-Oxopropanoate <=> Acetyl-CoA. 3-Oxopropanoate + CoA + NADP+ <=> Acetyl-CoA + CO2 + NADPH + H+ (R00706, EC 1.2.1.18). Catalysed by malonate-semialdehyde dehydrogenase (acetylating) / methylmalonate-semialdehyde dehydrogenase: BDBG_02249.
* Glycerone <=> Glycerone phosphate. ATP + Glycerone <=> ADP + Glycerone phosphate (R01011, EC 2.7.1.29). Catalysed by triose/dihydroxyacetone kinase / FAD-AMP lyase (cyclizing): BDBG_08255.
* D-Fructose 6-phosphate <=> D-Fructose 1,6-bisphosphate. ATP + D-Fructose 6-phosphate <=> ADP + D-Fructose 1,6-bisphosphate (R00756, EC 2.7.1.11). Catalysed by 6-phosphofructokinase 1: BDBG_08711.
* (S)-Malate <=> Pyruvate + CO2. (S)-Malate + NADP+ <=> Pyruvate + CO2 + NADPH + H+ (R00216, EC 1.1.1.40). Catalysed by malate dehydrogenase (oxaloacetate-decarboxylating)(NADP+): BDBG_08137.
* 2-Methylcitrate <=> (Z)-But-2-ene-1,2,3-tricarboxylate. 2-Methylcitrate <=> (Z)-But-2-ene-1,2,3-tricarboxylate + H2O (R04424, EC 4.2.1.79). Catalysed by 2-methylcitrate dehydratase: BDBG_05325.
* D-Galacturonate <=> L-Galactonate. L-Galactonate + NADP+ <=> D-Galacturonate + NADPH + H+ (R07676, EC 1.1.1.-). Catalysed by D-galacturonate reductase: BDBG_02904.
* Acetaldehyde <=> Acetate. Acetaldehyde + NAD+ + H2O <=> Acetate + NADH + H+ (R00710, EC 1.2.1.3). Catalysed by aldehyde dehydrogenase (NAD+): BDBG_00510, BDBG_01644.
* Glycolate <=> Glyoxylate. Glycolate + Oxygen <=> Glyoxylate + Hydrogen peroxide (R00475, EC 1.1.3.15). Catalysed by (S)-2-hydroxy-acid oxidase: BDBG_00911.
* Glycolate <=> Glyoxylate. Glycolate + NAD+ <=> Glyoxylate + NADH + H+ (R00717, EC 1.1.1.26). Catalysed by glyoxylate reductase: BDBG_06387, BDBG_07262.
* 3-Hydroxypropanoate <=> 3-Oxopropanoate. 3-Hydroxypropanoate + NAD+ <=> 3-Oxopropanoate + NADH + H+ (R01608, EC 1.1.1.59). Catalysed by 3-hydroxyisobutyrate/3-hydroxypropionate dehydrogenase: BDBG_06544.
* Succinate <=> Succinyl-CoA. ITP + Succinate + CoA <=> IDP + Orthophosphate + Succinyl-CoA (R00727, EC 6.2.1.4). Catalysed by succinyl-CoA synthetase alpha subunit: BDBG_00232, BDBG_03637; succinyl-CoA synthetase beta subunit: BDBG_09291.
* Fumarate + Acetoacetate <=> 4-Fumarylacetoacetate. Acetoacetate + Fumarate <=> 4-Fumarylacetoacetate + H2O (R01364, EC 3.7.1.2). Catalysed by fumarylacetoacetase: BDBG_06809.
* (S)-Malate <=> Glyoxylate. (S)-Malate + CoA <=> Acetyl-CoA + H2O + Glyoxylate (R00472, EC 2.3.3.9). Catalysed by malate synthase: BDBG_05338.
* Pyruvate <=> Phosphoenolpyruvate. ATP + Pyruvate <=> ADP + Phosphoenolpyruvate (R00200, EC 2.7.1.40). Catalysed by pyruvate kinase: BDBG_09376.
* Pyruvate <=> Acetyl-CoA. Pyruvate + CoA + NAD+ <=> Acetyl-CoA + CO2 + NADH + H+ (R00209, EC 1.2.1.104). Catalysed by pyruvate dehydrogenase E1 component subunit alpha: BDBG_06122; pyruvate dehydrogenase E1 component subunit beta: BDBG_09198; dihydrolipoyl dehydrogenase: BDBG_05112; pyruvate dehydrogenase E2 component (dihydrolipoyllysine-residue acetyltransferase): BDBG_05733.
* Pyruvate + Succinate semialdehyde <=> 2,4-Dihydroxyhept-2-enedioate. Succinate semialdehyde + Pyruvate <=> 2,4-Dihydroxyhept-2-enedioate (R01647, EC 4.1.2.52). Catalysed by 4-hydroxy-2-oxoheptanedioate aldolase: BDBG_00210.
